A KEGG organism pathway
Organism: Corynebacterium ulcerans 131002 (Prokaryotes > Bacteria > Actinomycetota > Corynebacterium)
Derived from the reference map by orthology, which does not show that the pathway is active here.

[Reaction sequence 1 (genes listed for only part of it)]
(1) Pyruvate => (R)-2-Methylmalate. Reaction R07399. No gene is listed for this step.
(2) (R)-2-Methylmalate <=> 2-Methylmaleate. (R)-2-Methylmalate <=> 2-Methylmaleate + H2O (R03896, EC 4.2.1.35). Catalysed by 3-isopropylmalate/(R)-2-methylmalate dehydratase large subunit: leuC (CUL131002_0995); 3-isopropylmalate/(R)-2-methylmalate dehydratase small subunit: leuD (CUL131002_0996).
(3) 2-Methylmaleate <=> D-erythro-3-Methylmalate. 2-Methylmaleate + H2O <=> D-erythro-3-Methylmalate (R03898, EC 4.2.1.35). Catalysed by 3-isopropylmalate/(R)-2-methylmalate dehydratase large subunit: leuC; 3-isopropylmalate/(R)-2-methylmalate dehydratase small subunit: leuD.
(4) D-erythro-3-Methylmalate <=> 2-Oxobutanoate. 2-Oxobutanoate + CO2 + NADH + H+ <=> D-erythro-3-Methylmalate + NAD+ (R00994, EC 1.1.1.85). Catalysed by 3-isopropylmalate dehydrogenase: leuB (CUL131002_0967).

[Further reactions]
- Pyruvate => (S)-2-Acetolactate. (S)-2-Acetolactate + CO2 <=> 2 Pyruvate (R00226, EC 2.2.1.6). Catalysed by acetolactate synthase I/II/III large subunit: ilvB (CUL131002_0959); acetolactate synthase I/III small subunit: ilvN (CUL131002_0960).
- (S)-2-Acetolactate => (R)-Acetoin. (S)-2-Acetolactate <=> (R)-Acetoin + CO2 (R02948, EC 4.1.1.5). Catalysed by acetolactate decarboxylase: alsD (CUL131002_0852c).

This pathway is C5-Branched dibasic acid metabolism - Corynebacterium ulcerans 131002.
KEGG pathway cuj00660
Class: Metabolism > Carbohydrate metabolism
